NT5076 (franciscozorrilla/melanie_screen_GEMs): Tyrosine, Tryptophan, and Phenylalanine Metabolism
Organism: an organism or community that the file does not name
22 reactions and 19 genes.
The model file names no subsystems; reactions are grouped by the subsystem or pathway that their identifiers have in BiGG, VMH, KEGG or MetaCyc, so a group may be only a fragment of its pathway.

1. 3-deoxy-D-arabino-heptulosonate 7-phosphate synthetase (DDPA), EC 2.5.1.54
   D-Erythrose 4-phosphate + H2O + Phosphoenolpyruvate -> 2-Dehydro-3-deoxy-D-arabino-heptonate 7-phosphate + Phosphate  (cytosol)
   Genes: NZ_AAXA02000011_1_63 or NZ_AAXA02000015_1_265

2. 3-dehydroquinate synthase (DHQS), EC 4.2.3.4
   2-Dehydro-3-deoxy-D-arabino-heptonate 7-phosphate -> 3-Dehydroquinate + Phosphate  (cytosol)
   Genes: NZ_AAXA02000010_1_131 or NZ_AAXA02000011_1_62

3. 3-dehydroquinate dehydratase, irreversible (DHQTi), EC 4.2.1.10
   3-Dehydroquinate -> 3-Dehydroshikimate + H2O  (cytosol)
   Genes: NZ_AAXA02000014_1_1

4. Shikimate dehydrogenase (SHK3Dr), EC 1.1.1.282
   3-Dehydroshikimate + H+ + Nicotinamide adenine dinucleotide phosphate - reduced <-> Nicotinamide adenine dinucleotide phosphate + Shikimate  (cytosol)
   Genes: NZ_AAXA02000009_1_120

5. Shikimate kinase (SHKK), EC 2.7.1.71
   ATP + Shikimate -> ADP + H+ + Shikimate 5-phosphate  (cytosol)
   Genes: NZ_AAXA02000010_1_131 or NZ_AAXA02000011_1_92

6. 3-phosphoshikimate 1-carboxyvinyltransferase (PSCVT), EC 2.5.1.19
   Phosphoenolpyruvate + Shikimate 5-phosphate <-> 5-O-(1-Carboxyvinyl)-3-phosphoshikimate + Phosphate  (cytosol)
   Genes: NZ_AAXA02000015_1_119

7. Chorismate synthase (CHORS), EC 4.2.3.5
   5-O-(1-Carboxyvinyl)-3-phosphoshikimate -> Chorismate + Phosphate  (cytosol)
   Genes: NZ_AAXA02000009_1_64

8. Anthranilate synthase (ANS), EC 4.1.3.27
   Chorismate + L-Glutamine -> Anthranilate + L-Glutamate + H+ + Pyruvate  (cytosol)
   Genes: NZ_AAXA02000012_1_50

9. Anthranilate phosphoribosyltransferase (ANPRT), EC 2.4.2.18
   Anthranilate + 5-Phospho-alpha-D-ribose 1-diphosphate -> Diphosphate + N-(5-Phospho-D-ribosyl)anthranilate  (cytosol)
   Genes: NZ_AAXA02000012_1_50

10. Phosphoribosylanthranilate isomerase (irreversible) (PRAIi), EC 5.3.1.24
   N-(5-Phospho-D-ribosyl)anthranilate -> 1-(2-Carboxyphenylamino)-1-deoxy-D-ribulose 5-phosphate  (cytosol)

11. Indole-3-glycerol-phosphate synthase (IGPS), EC 4.1.1.48
   1-(2-Carboxyphenylamino)-1-deoxy-D-ribulose 5-phosphate + H+ -> C'-(3-Indolyl)-glycerol 3-phosphate + CO2 + H2O  (cytosol)

12. Tryptophan synthase (indoleglycerol phosphate) (TRPS1), EC 4.2.1.20
   C'-(3-Indolyl)-glycerol 3-phosphate + L-Serine -> Glyceraldehyde 3-phosphate + H2O + L-Tryptophan  (cytosol)
   Genes: NZ_AAXA02000012_1_49

13. Tryptophanase (L-tryptophan) (TRPAS2), EC 4.1.99.1
   H2O + L-Tryptophan <-> Indole + Ammonium + Pyruvate  (cytosol)

14. Tryptophan synthase (indoleglycerol phosphate) (TRPS3), EC 4.2.1.20
   C'-(3-Indolyl)-glycerol 3-phosphate -> Glyceraldehyde 3-phosphate + Indole  (cytosol)
   Genes: NZ_AAXA02000012_1_49

15. Phenylalanine transaminase (PHETA1), EC 2.6.1.9
   2-Oxoglutarate + L-Phenylalanine <-> L-Glutamate + Phenylpyruvate  (cytosol)
   Genes: NZ_AAXA02000010_1_1 or NZ_AAXA02000011_1_73 or NZ_AAXA02000015_1_268 or NZ_AAXA02000015_1_343

16. Tyrosine transaminase (TYRTA), EC 2.6.1.1, 2.6.1.5, 2.6.1.57
   2-Oxoglutarate + L-Tyrosine <-> 3-(4-Hydroxyphenyl)pyruvate + L-Glutamate  (cytosol)
   Genes: NZ_AAXA02000011_1_73 or NZ_AAXA02000015_1_268 or NZ_AAXA02000015_1_343

17. Indolepyruvate ferredoxin oxidoreductase (hydroxyphenylpyvurate) (IOR3b)
   3-(4-Hydroxyphenyl)pyruvate + Coenzyme A + Ferredoxin (oxidized form 4:2) <-> CO2 + H+ + 4 Hydroxyphenylacetyl CoA C29H42N7O18P3S + Ferredoxin (reduced form 4:2)  (cytosol)
   Genes: NZ_AAXA02000015_1_19 and NZ_AAXA02000015_1_20

18. Indolepyruvate ferredoxin oxidoreductase (phenylpyvurate) (IOR2b)
   Coenzyme A + Phenylpyruvate + Ferredoxin (oxidized form 4:2) <-> CO2 + H+ + Phenylacetyl-CoA + Ferredoxin (reduced form 4:2)  (cytosol)
   Genes: NZ_AAXA02000015_1_19 and NZ_AAXA02000015_1_20

19. Indolepyruvate ferredoxin oxidoreductase (IORb)
   Coenzyme A + Indolepyruvate + Ferredoxin (oxidized form 4:2) <-> CO2 + H+ + Ferredoxin (reduced form 4:2) + S-2-(indol-3-yl)acetyl-CoA  (cytosol)
   Genes: NZ_AAXA02000015_1_19 and NZ_AAXA02000015_1_20

20. Chorismate mutase (CHORM), EC 5.4.99.5
   Chorismate -> Prephenate  (cytosol)
   Genes: NZ_AAXA02000009_1_41 or NZ_AAXA02000011_1_63

21. Prephenate dehydrogenase (PPND), EC 1.3.1.12
   Nicotinamide adenine dinucleotide + Prephenate -> 3-(4-Hydroxyphenyl)pyruvate + CO2 + Nicotinamide adenine dinucleotide - reduced  (cytosol)
   Genes: NZ_AAXA02000015_1_118 or NZ_AAXA02000015_1_119

22. Prephenate dehydratase (PPNDH), EC 4.2.1.91
   H+ + Prephenate -> CO2 + H2O + Phenylpyruvate  (cytosol)
   Genes: NZ_AAXA02000009_1_41

Genes: NZ_AAXA02000012_1_50, NZ_AAXA02000009_1_41, NZ_AAXA02000011_1_63, NZ_AAXA02000009_1_64, NZ_AAXA02000015_1_265, NZ_AAXA02000010_1_131, NZ_AAXA02000011_1_62, NZ_AAXA02000014_1_1, NZ_AAXA02000015_1_19, NZ_AAXA02000015_1_20, NZ_AAXA02000010_1_1, NZ_AAXA02000011_1_73, NZ_AAXA02000015_1_268, NZ_AAXA02000015_1_343, NZ_AAXA02000015_1_118, NZ_AAXA02000015_1_119, NZ_AAXA02000009_1_120, NZ_AAXA02000011_1_92, NZ_AAXA02000012_1_49